Pathway: Two-component system - Bacillus cereus FT9
KEGG pathway bcef02020
Organism: Bacillus cereus FT9 (Prokaryotes > Bacteria > Bacilli > Bacillus)
Projected from a reference pathway through KEGG orthologs, so not all of it need apply to this organism.
Class: Environmental Information Processing > Signal transduction

Two-component signal transduction systems enable bacteria to sense, respond, and adapt to changes in their environment or in their intracellular state. Each two-component system consists of a sensor protein-histidine kinase (HK) and a response regulator (RR). In the prototypical two-component pathway, the sensor HK phosphorylates its own conserved His residue in response to a signal(s) in the environment. Subsequently, the phosphoryl group of HK is transferred onto a specific Asp residue on the RR. The activated RR can then effect changes in cellular physiology, often by regulating gene expression. Two-component pathways thus often enable cells to sense and respond to stimuli by inducing changes in transcription.

[Interactions and regulation (reference wiring, genes placed by orthology)]
* Orthophosphate is linked to BcrFT9_03635 [phoR] (relation type not given).
* BcrFT9_03635 [phoR] activates BcrFT9_03637 [phoB1]/BcrFT9_01618 [phoB1] by phosphorylation.
* BcrFT9_03637 [phoB1]/BcrFT9_01618 [phoB1] induces expression of BcrFT9_03419 [ALP].
* BcrFT9_00978 [comP] activates BcrFT9_00979 [comA] by phosphorylation.
* Potassium cation activates BcrFT9_00688 [kdpD].
* Bacitracin/Ramoplanin A2/Vancomycin is linked to BcrFT9_01222 [liaS] (relation type not given).
* BcrFT9_01222 [liaS] activates BcrFT9_01223 [liaR] by phosphorylation.
* BcrFT9_01223 [liaR] induces expression of BcrFT9_00838 [liaH], BcrFT9_01222 [liaS] and BcrFT9_01223 [liaR].
* BcrFT9_04298 [desK] activates BcrFT9_04297 [desR] by phosphorylation.
* BcrFT9_04297 [desR] induces expression of BcrFT9_02346 [FAD6].
* Oxygen is linked to BcrFT9_01256 [resE] (relation type not given).
* BcrFT9_01256 [resE] activates BcrFT9_01255 [resD]/BcrFT9_01097 [resD] by phosphorylation.
* BcrFT9_01255 [resD]/BcrFT9_01097 [resD] induces expression of BcrFT9_03060 [COX15].
* BcrFT9_04397 [vicK] activates BcrFT9_04398 [vicR] by phosphorylation.
* BcrFT9_00880 [ydfH] activates BcrFT9_00881 [ydfI] by phosphorylation.
* BcrFT9_03848 [yxdK]/BcrFT9_02046 [yxdK] activates BcrFT9_02045 [yxdJ] by phosphorylation.
* BcrFT9_02045 [yxdJ] induces expression of BcrFT9_02050 [yxdL]/BcrFT9_03853 [yxdL] and BcrFT9_02051 [yxdM]/BcrFT9_01632 [yxdM]/BcrFT9_03850 [yxdM].
* BcrFT9_00542 [ciaR] induces expression of BcrFT9_00542 [ciaR].
* The complex of BcrFT9_00873 [cheA] + BcrFT9_00622 [mcp] group (BcrFT9_00622 [mcp], BcrFT9_04004 [mcp], BcrFT9_04028 [mcp], BcrFT9_04029 [mcp], BcrFT9_04056 [mcp], BcrFT9_00397 [mcp], BcrFT9_00413 [mcp], BcrFT9_00528 [mcp]) activates BcrFT9_01395 [cheV] by phosphorylation.
* BcrFT9_00871 [cheR] activates BcrFT9_00622 [mcp] group by methylation.
* BcrFT9_02139 [vanSB]/BcrFT9_02453 [vanSB] activates BcrFT9_02138 [vanRB]/BcrFT9_01541 [vanRC] by phosphorylation.
* BcrFT9_02138 [vanRB]/BcrFT9_01541 [vanRC] induces expression of BcrFT9_03575 [vanY]/BcrFT9_01677 [vanY].
* BcrFT9_02088 [arlS] activates BcrFT9_02087 [arlR] by phosphorylation.
* BcrFT9_03507 [spo0B] activates BcrFT9_03271 [spo0A] by phosphorylation.
* BcrFT9_01133 [kinD] activates BcrFT9_03271 [spo0A] by phosphorylation.
* BcrFT9_02076 [kinE] activates BcrFT9_03271 [spo0A] by phosphorylation.
* Magnesium cation/Citrate is linked to BcrFT9_00823 [citS] (relation type not given).
* BcrFT9_00823 [citS] activates BcrFT9_00824 [citT] by phosphorylation.
* (S)-Malate is linked to BcrFT9_00546 [yufL] (relation type not given).
* BcrFT9_04371 [lytS] activates BcrFT9_04370 [lytT] by phosphorylation.
* BcrFT9_04370 [lytT] induces expression of BcrFT9_04369 [lrgA] and BcrFT9_04368 [lrgB].
* BcrFT9_01479 [glnL] induces expression of BcrFT9_00459 [glsA].

[Genes]
* BcrFT9_03635: sensory box histidine kinase PhoR [K07636; EC 2.7.13.3]
* BcrFT9_03637: DNA-binding response regulator PhoP [K07658]
* BcrFT9_01618: Phosphate regulon transcriptional regulatory protein PhoB (SphR) [K07658]
* BcrFT9_03419: alkaline phosphatase [K01077; EC 3.1.3.1]
* BcrFT9_00650: phosphate binding protein [K02040]
* BcrFT9_03357: Phosphate ABC transporter, periplasmic phosphate-binding protein PstS [K02040]
* BcrFT9_01398: flagellin [K02406]
* BcrFT9_01397: flagellin [K02406]
* motA (BcrFT9_01372): Chemotaxis protein MotA [K02556]
* BcrFT9_03574: Flagellar motor rotation protein MotA [K02556]
* BcrFT9_00688: Osmosensitive K+ channel histidine kinase KdpD [K07646; EC 2.7.13.3]
* BcrFT9_00685: Potassium-transporting ATPase A chain [K01546]
* BcrFT9_00686: Potassium-transporting ATPase B chain [K01547; EC 7.2.2.6]
* BcrFT9_00687: Potassium-transporting ATPase C chain [K01548]
* BcrFT9_01256: Sensor histidine kinase ResE [K07651; EC 2.7.13.3]
* BcrFT9_01255: DNA-binding response regulator ResD [K07775]
* BcrFT9_01097: two-component response regulator [K07775]
* BcrFT9_03060: Heme A synthase, cytochrome oxidase biogenesis protein Cox15-CtaA [K02259; EC 1.17.99.9]
* BcrFT9_04397: histidin [K07652; EC 2.7.13.3]
* BcrFT9_04398: DNA-binding response regulator YycF [K07668]
* BcrFT9_00001: Chromosomal replication initiator protein DnaA [K02313]
* BcrFT9_03843: ABC transporter ATP-binding protein [K11631]
* BcrFT9_03842: ABC transporter, permease protein [K11632]
* BcrFT9_01161: D-alanine--poly [K03367; EC 6.1.1.13]
* BcrFT9_01160: D-alanyl transfer protein DltB [K03739]
* BcrFT9_01159: D-alanine--poly(phosphoribitol) ligase subunit 2 [K14188; EC 6.1.1.13]
* BcrFT9_02237: DltD protein [K03740]
* BcrFT9_01158: Poly(glycerophosphate chain) D-alanine transfer protein DltD [K03740]
* BcrFT9_01244: FmtC [K14205; EC 2.3.2.3]
* BcrFT9_03848: sensor histidine kinase [K11633; EC 2.7.13.3]
* BcrFT9_02046: Two-component sensor kinase YvcQ [K11633; EC 2.7.13.3]
* BcrFT9_02045: response regulator [K11634]
* BcrFT9_02050: ABC transporter, ATP-binding protein [K11635]
* BcrFT9_03853: ABC transporter ATP-binding protein YvcR [K11635]
* BcrFT9_02051: ABC transporter permease [K11636]
* BcrFT9_01632: ABC transporter permease protein YvcS [K11636]
* BcrFT9_03850: Bacitracin export permease protein BceB [K11636]
* BcrFT9_00542: Fumarate respiration transcriptional regulator DcuR [K14983]
* BcrFT9_02139: HAMP domain protein [K18345; EC 2.7.13.3]
* BcrFT9_02453: sensor histidine kinase [K18345; EC 2.7.13.3]
* BcrFT9_02138: transcription response regulator-like protein [K18344]
* BcrFT9_01541: response regulator DrrA [K18349]
* BcrFT9_03575: D-alanyl-D-alanine carboxypeptidase [K07260; EC 3.4.17.14]
* BcrFT9_01677: D-alanyl-D-alanine carboxypeptidase [K07260; EC 3.4.17.14]
* BcrFT9_02088: two-component sensor histidine kinase [K18940; EC 2.7.13.3]
* BcrFT9_02087: DNA-binding response regulator [K18941]
* BcrFT9_01137: Sporulation kinase B -like protein 2 [K07697; EC 2.7.13.3]
* BcrFT9_03118: Sporulation kinase B [K07697; EC 2.7.13.3]
* BcrFT9_03918: kinase-associated protein B [K06347]
* BcrFT9_01133: sensor histidine kinase KinD [K13532; EC 2.7.13.3]
* BcrFT9_02076: Sporulation kinase B -like protein 1 [K13533; EC 2.7.13.3]
* BcrFT9_03507: Sporulation initiation phosphotransferase B (Spo0B) [K06375; EC 2.7.-.-]
* BcrFT9_03271: stage 0 sporulation protein a [K07699]
* BcrFT9_00823: Two-component sensor histidine kinase, malate [K11637; EC 2.7.13.3]
* BcrFT9_00824: response regulator [K11638]
* BcrFT9_00546: Two-component sensor histidine kinase, malate [K11614; EC 2.7.13.3]
* BcrFT9_01477: NAD-dependent malic enzyme [K00027; EC 1.1.1.38]
* BcrFT9_03648: malate dehydrogenase [K00027; EC 1.1.1.38]
* BcrFT9_00549: NAD-dependent malic enzyme [K00027; EC 1.1.1.38]
* BcrFT9_00548: Malate Na(+) symporter [K11616]
* BcrFT9_04371: Autolysis histidine kinase LytS [K07704; EC 2.7.13.3]
* BcrFT9_04370: Autolysis response regulater LytR [K07705]
* BcrFT9_04369: murein hydrolase regulator LrgA [K05338]
* BcrFT9_04368: antiholin-like protein LrgB [K05339]
* BcrFT9_02352: Histidine kinase of the competence regulon ComD [K07706; EC 2.7.13.3]
* BcrFT9_00978: sensor protein comP [K07680; EC 2.7.13.3]
* BcrFT9_00979: two-component response regulator [K07691]
* BcrFT9_04298: sensor histidine kinase [K07778; EC 2.7.13.3]
* BcrFT9_04297: DNA-binding response regulator [K07693]
* BcrFT9_02346: fatty acid desaturase [K10255; EC 1.14.19.23, 1.14.19.45]
* BcrFT9_01222: Sensor histidine kinase LiaS [K11617; EC 2.7.13.3]
* BcrFT9_01223: Response regulator LiaR [K11618]
* BcrFT9_00838: PspA/IM30 family protein [K11620]
* BcrFT9_01221: lia operon protein LiaF [K11622]
* BcrFT9_00880: Nitrate/nitrite sensor protein [K11623; EC 2.7.13.3]
* BcrFT9_00881: LuxR family DNA-binding response regulator [K11624]
* BcrFT9_02841: glutamine synthetase, type I [K01915; EC 6.3.1.2]
* BcrFT9_01830: Acetyl-CoA:acetoacetyl-CoA transferase, alpha subunit [K01034; EC 2.8.3.8, 2.8.3.9]
* BcrFT9_01831: Acetyl-CoA:acetoacetyl-CoA transferase, beta subunit [K01035; EC 2.8.3.8, 2.8.3.9]
* BcrFT9_02546: Short chain fatty acids transporter [K02106]
* BcrFT9_04289: 3-ketoacyl-CoA thiolase [K00626; EC 2.3.1.9]
* BcrFT9_02769: 3-ketoacyl-CoA thiolase [K00626; EC 2.3.1.9]
* BcrFT9_03134: 3-ketoacyl-CoA thiolase [K00626; EC 2.3.1.9]
* BcrFT9_02736: Aerobic C4-dicarboxylate transporter for fumarate, L-malate, D-malate, succunate [K11103]
* BcrFT9_04118: RNA polymerase factor sigma-54 [K03092]
* BcrFT9_00871: Chemotaxis protein methyltransferase CheR [K00575; EC 2.1.1.80]
* BcrFT9_00622: methyl-accepting chemotaxis protein [K03406]
* BcrFT9_04004: Methyl-accepting chemotaxis protein [K03406]
* BcrFT9_04028: methyl-accepting chemotaxis protein [K03406]
* BcrFT9_04029: methyl-accepting chemotaxis protein [K03406]
* BcrFT9_04056: methyl-accepting chemotaxis protein [K03406]
* BcrFT9_00397: methyl-accepting chemotaxis protein [K03406]
* BcrFT9_00413: methyl-accepting chemotaxis protein [K03406]
* BcrFT9_00528: methyl-accepting chemotaxis protein [K03406]
* BcrFT9_00873: sensor histidine kinase/response regulator [K03407; EC 2.7.13.3]
* BcrFT9_01395: chemotaxis protein [K03415]
* BcrFT9_01479: Two-component response regulator, controling glutamine utilization [K07719]
* BcrFT9_00459: Glutaminase [K01425; EC 3.5.1.2]
* BcrFT9_03815: Cytochrome d ubiquinol oxidase subunit I [K00425; EC 7.1.1.7]
* BcrFT9_04181: Cytochrome d ubiquinol oxidase subunit I [K00425; EC 7.1.1.7]
* BcrFT9_03093: Cytochrome d ubiquinol oxidase subunit II [K00426; EC 7.1.1.7]
* BcrFT9_01592: Cytochrome d ubiquinol oxidase subunit II [K00426; EC 7.1.1.7]
* BcrFT9_00433: protein tyrosine phosphatase [K25307; EC 3.1.3.48]
